One subsystem of AGORA2 Streptococcus pneumoniae GA17301, a genome-scale metabolic model of Streptococcus pneumoniae GA17301, version 2.01: 7 reactions and 2 genes.

1. Ferrochelatase, Cytosol
   Fe2+ + Protoporphyrin => 2 H+ + Protoheme  (cytosol)
   Genes: CN45_RS07925

2. glutamate-1-semialdehyde aminotransferase, EC 5.4.3.8
   L-Glutamate 1-semialdehyde <=> 5-Amino-4-oxopentanoate  (cytosol)

3. Porphobilinogen Synthase, EC 4.2.1.24
   2 5-Amino-4-oxopentanoate => 2 H2O + H+ + Porphobilinogen  (cytosol)

4. Hydroxymethylbilane Synthase, EC 2.5.1.61, 4.3.1.8
   H2O + 4 Porphobilinogen => Hydroxymethylbilane + 4 Ammonium  (cytosol)

5. Uroporphyrinogen-Iii Synthase, EC 4.2.1.75
   Hydroxymethylbilane => H2O + Uroporphyrinogen III  (cytosol)

6. Uroporphyrinogen Decarboxylase (Uroporphyrinogen Iii), EC 4.1.1.37
   4 H+ + Uroporphyrinogen III => 4 CO2 + Coproporphyrinogen III  (cytosol)

7. Coproporphyrinogen Oxidase (O2 Required), EC 1.3.3.3
   Coproporphyrinogen III + 2 H+ + O2 => 2 CO2 + 2 H2O + Protoporphyrinogen IX  (cytosol)
   Genes: CN45_RS09635

Genes: CN45_RS09635, CN45_RS07925

Subsystem: Heme synthesis